One subsystem of Path2Models BMID000000142011, a genome-scale metabolic model of Herbaspirillum seropedicae (strain SmR1): 1 reaction and 1 gene.
The model assigns no subsystems; reactions are grouped by the KEGG pathway of their KEGG reaction, so a group may be only a fragment of its pathway. Arrows are two-way because the pipeline did not curate directions.

- H(+) + 6-methylthiopurine + S-adenosyl-L-homocysteine <=> purine-6-thiol + S-adenosyl-L-methionine in the intracellular. S-Adenosyl-L-methionine:thiopurine S-methyltransferase (EC 2.1.1.67), encoded by MetaCyc_GCTT_3797_MONOMER.

Subsystem: Drug metabolism - other enzymes